A KEGG organism pathway
Organism: Methanobrevibacter sp. AbM4 (Prokaryotes > Archaea > Methanobacteriota > Methanobrevibacter)
Projected from a reference pathway through KEGG orthologs, so not all of it need apply to this organism.

## Reaction sequence 1
(1) Uroporphyrinogen III => Precorrin 2. 2 S-Adenosyl-L-methionine + Uroporphyrinogen III <=> 2 S-Adenosyl-L-homocysteine + Precorrin 2 (R03194, EC 2.1.1.107). Catalysed by uroporphyrin-III C-methyltransferase: cobA (Abm4_1127).
(2) Precorrin 2 => Sirohydrochlorin. Precorrin 2 + NAD+ <=> Sirohydrochlorin + NADH + H+ (R03947, EC 1.3.1.76). Catalysed by precorrin-2 dehydrogenase: cysG (Abm4_1482).
(3) Sirohydrochlorin => Cobalt-sirohydrochlorin. Sirohydrochlorin + Cobalt ion <=> Cobalt-sirohydrochlorin + 2 H+ (R05807, EC 4.99.1.3). Catalysed by sirohydrochlorin cobalto/nickelchelatase: cbiX1 (Abm4_0618).
(4) Cobalt-sirohydrochlorin => Cobalt-factor III. Cobalt-sirohydrochlorin + S-Adenosyl-L-methionine <=> Cobalt-factor III + S-Adenosyl-L-homocysteine (R05808, EC 2.1.1.151). Catalysed by precorrin-2/cobalt-factor-2 C20-methyltransferase: cbiL (Abm4_1677).
(5) Cobalt-factor III => Cobalt-precorrin 4. S-Adenosyl-L-methionine + Cobalt-factor III + Reduced acceptor <=> S-Adenosyl-L-homocysteine + Cobalt-precorrin 4 + Acceptor (R11580, EC 2.1.1.272). Catalysed by precorrin-3B C17-methyltransferase / cobalt-factor III methyltransferase: cbiH (Abm4_1732).
(6) Cobalt-precorrin 4 => Cobalt-precorrin 5A. Cobalt-precorrin 4 + S-Adenosyl-L-methionine <=> Cobalt-precorrin 5A + S-Adenosyl-L-homocysteine (R05810, EC 2.1.1.271). Catalysed by precorrin-4/cobalt-precorrin-4 C11-methyltransferase: cbiF (Abm4_0615).
(7) Cobalt-precorrin 5A => Cobalt-precorrin 5B. Cobalt-precorrin 5A + H2O <=> Cobalt-precorrin 5B + Acetaldehyde (R07772, EC 3.7.1.12). Catalysed by cobalt-precorrin 5A hydrolase: cbiG (Abm4_1737).
(8) Cobalt-precorrin 5B => Cobalt-precorrin 6. Cobalt-precorrin 5B + S-Adenosyl-L-methionine <=> Cobalt-precorrin 6 + S-Adenosyl-L-homocysteine (R07773, EC 2.1.1.195). Catalysed by cobalt-precorrin-5B (C1)-methyltransferase: cbiD (Abm4_0540).
(9) Cobalt-precorrin 6 => Cobalt-dihydro-precorrin 6. Cobalt-precorrin 6 + NADH + H+ <=> Cobalt-dihydro-precorrin 6 + NAD+ (R05812, EC 1.3.1.106). Catalysed by precorrin-6A/cobalt-precorrin-6A reductase: cbiJ (Abm4_0362).
(10) Cobalt-dihydro-precorrin 6 => Cobalt-precorrin 7. Cobalt-dihydro-precorrin 6 + S-Adenosyl-L-methionine <=> Cobalt-precorrin 7 + S-Adenosyl-L-homocysteine + CO2 (R07774, EC 2.1.1.196). Catalysed by cobalt-precorrin-6B (C15)-methyltransferase: cbiT (Abm4_0765).
(11) Cobalt-precorrin 7 => Cobalt-precorrin 8. Cobalt-precorrin 7 + S-Adenosyl-L-methionine <=> Cobalt-precorrin 8 + S-Adenosyl-L-homocysteine (R07775, EC 2.1.1.289). Catalysed by cobalt-precorrin-7 (C5)-methyltransferase: cbiE (Abm4_0117).
(12) Cobalt-precorrin 8 <=> Cobyrinate (R05814, EC 5.4.99.60). Catalysed by precorrin-8X/cobalt-precorrin-8 methylmutase: cbiC (Abm4_0685).
(13) Cobyrinate => Cob(II)yrinate a,c diamide. Cobyrinate + 2 L-Glutamine + 2 ATP + 2 H2O <=> Cob(II)yrinate a,c diamide + 2 L-Glutamate + 2 ADP + 2 Orthophosphate (R05815, EC 6.3.5.11). Catalysed by cobyrinic acid a,c-diamide synthase: cbiA (Abm4_0036).

## Reaction sequence 2
(1) 2-Oxoglutarate + Acetyl-CoA => (R)-2-Hydroxybutane-1,2,4-tricarboxylate. Acetyl-CoA + H2O + 2-Oxoglutarate <=> (R)-2-Hydroxybutane-1,2,4-tricarboxylate + CoA (R00271, EC 2.3.3.14). Catalysed by methanogen homocitrate synthase: aksA (Abm4_0181).
(2) (R)-2-Hydroxybutane-1,2,4-tricarboxylate => (Z)-But-1-ene-1,2,4-tricarboxylate. (R)-2-Hydroxybutane-1,2,4-tricarboxylate <=> (Z)-But-1-ene-1,2,4-tricarboxylate + H2O (R03444, EC 4.2.1.114). Catalysed by methanogen homoaconitase large subunit: aksD (Abm4_0180); methanogen homoaconitase small subunit: aksE (Abm4_0514).
(3) (Z)-But-1-ene-1,2,4-tricarboxylate => Homoisocitrate. Homoisocitrate <=> (Z)-But-1-ene-1,2,4-tricarboxylate + H2O (R04371, EC 4.2.1.114). Catalysed by methanogen homoaconitase large subunit: aksD; methanogen homoaconitase small subunit: aksE.
* Alternative to steps 2-3: (R)-2-Hydroxybutane-1,2,4-tricarboxylate <=> Homoisocitrate (R09720, EC 4.2.1.114). Catalysed by methanogen homoaconitase large subunit: aksD; methanogen homoaconitase small subunit: aksE.
(4) Homoisocitrate => 2-Oxoadipate. Homoisocitrate + NAD+ <=> 2-Oxoadipate + CO2 + NADH + H+ (R01934, EC 1.1.1.87). Catalysed by methanogen homoisocitrate dehydrogenase: aksF (Abm4_0999).
(5) 2-Oxoadipate + Acetyl-CoA => (R)-(Homo)2-citrate. 2-Oxoadipate + Acetyl-CoA + H2O <=> (R)-(Homo)2-citrate + CoA (R08331, EC 2.3.3.-). Catalysed by methanogen homocitrate synthase: aksA.
(6) (R)-(Homo)2-citrate => cis-(Homo)2-aconitate. (R)-(Homo)2-citrate <=> cis-(Homo)2-aconitate + H2O (R10392, EC 4.2.1.114). Catalysed by methanogen homoaconitase large subunit: aksD; methanogen homoaconitase small subunit: aksE.
(7) cis-(Homo)2-aconitate => (-)-threo-Iso(homo)2-citrate. cis-(Homo)2-aconitate + H2O <=> (-)-threo-Iso(homo)2-citrate (R10393, EC 4.2.1.114). Catalysed by methanogen homoaconitase large subunit: aksD; methanogen homoaconitase small subunit: aksE.
* Alternative to steps 6-7: (R)-(Homo)2-citrate <=> (-)-threo-Iso(homo)2-citrate (R10391, EC 4.2.1.114). Catalysed by methanogen homoaconitase large subunit: aksD; methanogen homoaconitase small subunit: aksE.
(8) (-)-threo-Iso(homo)2-citrate => 2-Oxopimelate. (-)-threo-Iso(homo)2-citrate + NAD+ <=> 2-Oxopimelate + CO2 + NADH + H+ (R08214, EC 1.1.1.-). Catalysed by methanogen homoisocitrate dehydrogenase: aksF.
(9) 2-Oxopimelate + Acetyl-CoA => (R)-(Homo)3-citrate. 2-Oxopimelate + Acetyl-CoA + H2O <=> (R)-(Homo)3-citrate + CoA (R08332, EC 2.3.3.-). Catalysed by methanogen homocitrate synthase: aksA.
(10) (R)-(Homo)3-citrate => cis-(Homo)3-aconitate. (R)-(Homo)3-citrate <=> cis-(Homo)3-aconitate + H2O (R10395, EC 4.2.1.114). Catalysed by methanogen homoaconitase large subunit: aksD; methanogen homoaconitase small subunit: aksE.
(11) cis-(Homo)3-aconitate => (-)-threo-Iso(homo)3-citrate. cis-(Homo)3-aconitate + H2O <=> (-)-threo-Iso(homo)3-citrate (R10396, EC 4.2.1.114). Catalysed by methanogen homoaconitase large subunit: aksD; methanogen homoaconitase small subunit: aksE.
* Alternative to steps 10-11: (R)-(Homo)3-citrate <=> (-)-threo-Iso(homo)3-citrate (R10394, EC 4.2.1.114). Catalysed by methanogen homoaconitase large subunit: aksD; methanogen homoaconitase small subunit: aksE.
(12) (-)-threo-Iso(homo)3-citrate => 2-Oxosuberate. (-)-threo-Iso(homo)3-citrate + NAD+ <=> 2-Oxosuberate + CO2 + NADH + H+ (R08215, EC 1.1.1.-). Catalysed by methanogen homoisocitrate dehydrogenase: aksF.

## Reaction sequence 3
(1) L-Glutamine => Carbamoyl phosphate. 2 ATP + L-Glutamine + HCO3- + H2O <=> 2 ADP + Orthophosphate + L-Glutamate + Carbamoyl phosphate (R00575, EC 6.3.5.5). Catalysed by carbamoyl-phosphate synthase large subunit: carB (Abm4_0381); carbamoyl-phosphate synthase small subunit: carA (Abm4_0380).
(2) Carbamoyl phosphate => N-Carbamoyl-L-aspartate. Carbamoyl phosphate + L-Aspartate <=> Orthophosphate + N-Carbamoyl-L-aspartate (R01397, EC 2.1.3.2). Catalysed by aspartate carbamoyltransferase catalytic subunit: pyrB (Abm4_0002); aspartate carbamoyltransferase regulatory subunit: pyrI (Abm4_0494).
(3) N-Carbamoyl-L-aspartate => (S)-Dihydroorotate. (S)-Dihydroorotate + H2O <=> N-Carbamoyl-L-aspartate (R01993, EC 3.5.2.3). Catalysed by dihydroorotase: pyrC (Abm4_1508).
(4) (S)-Dihydroorotate => Orotate. (S)-Dihydroorotate + NAD+ <=> Orotate + H+ + NADH (R01869, EC 1.3.1.14). Catalysed by dihydroorotate dehydrogenase electron transfer subunit: pyrK (Abm4_1558); dihydroorotate dehydrogenase (NAD+) catalytic subunit: pyrD (Abm4_1559).
(5) Orotate + 5-Phospho-alpha-D-ribose 1-diphosphate => Orotidine 5'-phosphate. Orotidine 5'-phosphate + Diphosphate <=> Orotate + 5-Phospho-alpha-D-ribose 1-diphosphate (R01870, EC 2.4.2.10). Catalysed by orotate phosphoribosyltransferase: pyrE (Abm4_1328).
(6) Orotidine 5'-phosphate => UMP. Orotidine 5'-phosphate <=> UMP + CO2 (R00965, EC 4.1.1.23). Catalysed by orotidine-5'-phosphate decarboxylase: pyrF (Abm4_0749).

## Reaction sequence 4
(1) 5-Amino-6-(1-D-ribitylamino)uracil => 5-Amino-5-(4-hydroxybenzyl)-6-(D-ribitylimino)-5,6-dihydrouracil. 5-Amino-6-(1-D-ribitylamino)uracil + L-Tyrosine + S-Adenosyl-L-methionine <=> 5-Amino-5-(4-hydroxybenzyl)-6-(D-ribitylimino)-5,6-dihydrouracil + Iminoglycine + L-Methionine + 5'-Deoxyadenosine (R12161, EC 2.5.1.147). Catalysed by 5-amino-6-(D-ribitylamino)uracil---L-tyrosine 4-hydroxyphenyl transferase: cofH (Abm4_0772).
(2) 5-Amino-5-(4-hydroxybenzyl)-6-(D-ribitylimino)-5,6-dihydrouracil => 7,8-Didemethyl-8-hydroxy-5-deazariboflavin. 5-Amino-5-(4-hydroxybenzyl)-6-(D-ribitylimino)-5,6-dihydrouracil + S-Adenosyl-L-methionine <=> 7,8-Didemethyl-8-hydroxy-5-deazariboflavin + Ammonia + L-Methionine + 5'-Deoxyadenosine (R12162, EC 4.3.1.32). Catalysed by 7,8-didemethyl-8-hydroxy-5-deazariboflavin synthase: cofG (Abm4_1547).
(3) New starting compound: (2S)-2-Phospholactate => (2S)-Lactyl-2-diphospho-5'-guanosine. (2S)-2-Phospholactate + GTP <=> (2S)-Lactyl-2-diphospho-5'-guanosine + Diphosphate (R09397, EC 2.7.7.68). Catalysed by 2-phospho-L-lactate/phosphoenolpyruvate guanylyltransferase: cofC (Abm4_1210).
(4) (2S)-Lactyl-2-diphospho-5'-guanosine + 7,8-Didemethyl-8-hydroxy-5-deazariboflavin => Coenzyme F420-0. 7,8-Didemethyl-8-hydroxy-5-deazariboflavin + (2S)-Lactyl-2-diphospho-5'-guanosine <=> Coenzyme F420-0 + GMP (R09398, EC 2.7.8.28). Catalysed by LPPG:FO 2-phospho-L-lactate transferase: cofD (Abm4_1487).
(5) Coenzyme F420-0 => Coenzyme F420-1. Coenzyme F420-0 + GTP + L-Glutamate <=> Coenzyme F420-1 + GDP + Orthophosphate (R09399, EC 6.3.2.31). Catalysed by coenzyme F420-0:L-glutamate ligase / coenzyme F420-1:gamma-L-glutamate ligase: cofE2 (Abm4_1490).
(6) Coenzyme F420-1 => Coenzyme F420. Coenzyme F420-1 + GTP + L-Glutamate <=> Coenzyme F420 + GDP + Orthophosphate (R09400, EC 6.3.2.34). Catalysed by coenzyme F420-0:L-glutamate ligase / coenzyme F420-1:gamma-L-glutamate ligase: cofE2.

## Reaction sequence 5
(1) UMP <=> UDP. ATP + UMP <=> ADP + UDP (R00158, EC 2.7.4.22). Catalysed by uridylate kinase: pyrH (Abm4_0451).
(2) UDP <=> UTP. ATP + UDP <=> ADP + UTP (R00156, EC 2.7.4.6). Catalysed by nucleoside-diphosphate kinase: ndk (Abm4_0712).
(3) UTP => CTP. ATP + UTP + Ammonia <=> ADP + Orthophosphate + CTP (R00571, EC 6.3.4.2). Catalysed by CTP synthase: pyrG (Abm4_0822). Alternatively: ATP + UTP + L-Glutamine + H2O <=> ADP + Orthophosphate + CTP + L-Glutamate (R00573, EC 6.3.4.2). Catalysed by CTP synthase: pyrG.
(4) CTP <=> CDP. ATP + CDP <=> ADP + CTP (R00570, EC 2.7.4.6). Catalysed by nucleoside-diphosphate kinase: ndk.

## Reaction sequence 6
(1) GTP => (8S)-3',8-Cyclo-7,8-dihydroguanosine 5'-triphosphate. GTP + S-Adenosyl-L-methionine + Reduced acceptor <=> (8S)-3',8-Cyclo-7,8-dihydroguanosine 5'-triphosphate + 5'-Deoxyadenosine + L-Methionine + Acceptor (R09394, EC 4.1.99.22). Catalysed by GTP 3',8-cyclase: moaA (Abm4_0135).
(2) (8S)-3',8-Cyclo-7,8-dihydroguanosine 5'-triphosphate => Precursor Z. (8S)-3',8-Cyclo-7,8-dihydroguanosine 5'-triphosphate + H2O <=> Precursor Z + Diphosphate (R11372, EC 4.6.1.17). Catalysed by cyclic pyranopterin monophosphate synthase: moaC (Abm4_0535).
(3) Precursor Z => Molybdopterin. Precursor Z + 2 Thiocarboxy-[sulfur-carrier protein] <=> Molybdopterin + 2 Sulfur-carrier protein (R09395, EC 2.8.1.12). Catalysed by molybdopterin synthase catalytic subunit: moaE (Abm4_0770).
(4) Molybdopterin => Adenylated molybdopterin. ATP + Molybdopterin <=> Diphosphate + Adenylated molybdopterin (R09726, EC 2.7.7.75). Catalysed by molybdopterin adenylyltransferase: moaB (Abm4_1327).
(5) Adenylated molybdopterin => Molybdoenzyme molybdenum cofactor. Adenylated molybdopterin + Molybdate <=> Molybdoenzyme molybdenum cofactor + AMP + H2O (R09735, EC 2.10.1.1). Catalysed by molybdopterin molybdotransferase: moeA2 (Abm4_1468), moeA1 (Abm4_1684).

## Reaction sequence 7 (genes listed for only part of it)
(1) Glycine + NAD+ => ADP-5-ethyl-4-methylthiazole-2-carboxylate. NAD+ + Glycine + Hydrogen sulfide <=> Nicotinamide + ADP-5-ethyl-4-methylthiazole-2-carboxylate + 3 H2O (R12026, EC 2.4.2.59). Catalysed by sulfide-dependent adenosine diphosphate thiazole synthase: Abm4_1461.
(2) ADP-5-ethyl-4-methylthiazole-2-carboxylate => 2-(2-Carboxy-4-methylthiazol-5-yl)ethyl phosphate. Reaction R10711. No gene is listed for this step.
(3) New starting compound: Aminoimidazole ribotide => 4-Amino-2-methyl-5-(phosphooxymethyl)pyrimidine. Aminoimidazole ribotide + S-Adenosyl-L-methionine <=> 4-Amino-2-methyl-5-(phosphooxymethyl)pyrimidine + 5'-Deoxyadenosine + L-Methionine + Formate + CO (R03472, EC 4.1.99.17). Catalysed by phosphomethylpyrimidine synthase: thiC1 (Abm4_0154), thiC2 (Abm4_0235).
(4) 4-Amino-2-methyl-5-(phosphooxymethyl)pyrimidine => 4-Amino-5-hydroxymethyl-2-methylpyrimidine diphosphate. ATP + 4-Amino-2-methyl-5-(phosphooxymethyl)pyrimidine <=> ADP + 4-Amino-5-hydroxymethyl-2-methylpyrimidine diphosphate (R04509, EC 2.7.4.7). Catalysed by hydroxymethylpyrimidine/phosphomethylpyrimidine kinase: thiD (Abm4_1211).
(5) 4-Amino-5-hydroxymethyl-2-methylpyrimidine diphosphate + 2-(2-Carboxy-4-methylthiazol-5-yl)ethyl phosphate => Thiamin monophosphate. 4-Amino-5-hydroxymethyl-2-methylpyrimidine diphosphate + 2-(2-Carboxy-4-methylthiazol-5-yl)ethyl phosphate <=> Thiamin monophosphate + Diphosphate + CO2 (R10712, EC 2.5.1.3). Catalysed by thiamine-phosphate pyrophosphorylase: thiE (Abm4_0339).
(6) Thiamin monophosphate => Thiamin diphosphate. ATP + Thiamin monophosphate <=> ADP + Thiamin diphosphate (R00617, EC 2.7.4.16). Catalysed by thiamine-monophosphate kinase: thiL (Abm4_1725).

## Reaction sequence 8 (genes listed for only part of it)
(1) Phosphoenolpyruvate => (2R)-O-Phospho-3-sulfolactate. (2R)-O-Phospho-3-sulfolactate <=> Sulfite + Phosphoenolpyruvate (R07476, EC 4.4.1.19). Catalysed by phosphosulfolactate synthase: comA (Abm4_0691).
(2) (2R)-O-Phospho-3-sulfolactate => (2R)-3-Sulfolactate. (2R)-O-Phospho-3-sulfolactate + H2O <=> (2R)-3-Sulfolactate + Orthophosphate (R05789, EC 3.1.3.71). Catalysed by 2-phosphosulfolactate phosphatase: comB (Abm4_1535).
(3) (2R)-3-Sulfolactate => 3-Sulfopyruvate. (2R)-3-Sulfolactate + NAD+ <=> 3-Sulfopyruvate + NADH + H+ (R07136, EC 1.1.1.337). Catalysed by L-2-hydroxycarboxylate dehydrogenase (NAD+): comC (Abm4_1552).
(4) 3-Sulfopyruvate => Sulfoacetaldehyde. 3-Sulfopyruvate <=> Sulfoacetaldehyde + CO2 (R05774, EC 4.1.1.79). Catalysed by sulfopyruvate decarboxylase subunit alpha: comD (Abm4_0698); sulfopyruvate decarboxylase subunit beta: comE (Abm4_0697).
(5) Sulfoacetaldehyde => Coenzyme M. Reaction R09153. No gene is listed for this step.

## Reaction sequence 9
(1) IMP => N6-(1,2-Dicarboxyethyl)-AMP. GTP + IMP + L-Aspartate <=> GDP + Orthophosphate + N6-(1,2-Dicarboxyethyl)-AMP (R01135, EC 6.3.4.4). Catalysed by adenylosuccinate synthase: purA (Abm4_1216).
(2) N6-(1,2-Dicarboxyethyl)-AMP => AMP. N6-(1,2-Dicarboxyethyl)-AMP <=> Fumarate + AMP (R01083, EC 4.3.2.2). Catalysed by adenylosuccinate lyase: purB (Abm4_0165).
(3) AMP => ADP. ATP + AMP <=> 2 ADP (R00127, EC 2.7.4.3). Catalysed by adenylate kinase: adk (Abm4_1252); adenylate kinase: Abm4_0193.
(4) ADP => ATP. ATP + NDP <=> ADP + Nucleoside triphosphate (R00331, EC 2.7.4.6). Catalysed by nucleoside-diphosphate kinase: ndk.

## Reaction sequence 10 (genes listed for only part of it)
(1) Uroporphyrinogen III => Precorrin 2. Reaction R03194 (cobA), as in step 1 of reaction sequence 1.
(2) Precorrin 2 => Precorrin 3A. S-Adenosyl-L-methionine + Precorrin 2 <=> S-Adenosyl-L-homocysteine + Precorrin 3A + H+ (R03948, EC 2.1.1.130). Catalysed by precorrin-2/cobalt-factor-2 C20-methyltransferase: cbiL.
(3) Precorrin 3A => Precorrin 3B. Reaction R05217. No gene is listed for this step.
(4) Precorrin 3B => Precorrin 4. S-Adenosyl-L-methionine + Precorrin 3B <=> S-Adenosyl-L-homocysteine + Precorrin 4 (R05180, EC 2.1.1.131). Catalysed by precorrin-3B C17-methyltransferase / cobalt-factor III methyltransferase: cbiH.
(5) Precorrin 4 => Precorrin 5. S-Adenosyl-L-methionine + Precorrin 4 <=> S-Adenosyl-L-homocysteine + Precorrin 5 (R05181, EC 2.1.1.133). Catalysed by precorrin-4/cobalt-precorrin-4 C11-methyltransferase: cbiF.
(6) Precorrin 5 => Precorrin 6X. Reaction R05219. No gene is listed for this step.
(7) Precorrin 6X => Precorrin 6Y. Precorrin 6Y + NADP+ <=> Precorrin 6X + NADPH + H+ (R05150, EC 1.3.1.54). Catalysed by precorrin-6A/cobalt-precorrin-6A reductase: cbiJ.
(8) Precorrin 6Y => Precorrin 8X. Reaction R05149. No gene is listed for this step.
(9) Precorrin 8X <=> Hydrogenobyrinate (R05177, EC 5.4.99.61). Catalysed by precorrin-8X/cobalt-precorrin-8 methylmutase: cbiC.
(10) Hydrogenobyrinate => Hydrogenobyrinate a,c diamide. Hydrogenobyrinate + 2 L-Glutamine + 2 ATP + 2 H2O <=> Hydrogenobyrinate a,c diamide + 2 Orthophosphate + 2 L-Glutamate + 2 ADP (R05224, EC 6.3.5.9). Catalysed by cobyrinic acid a,c-diamide synthase: cbiA.
(11) Hydrogenobyrinate a,c diamide => Cob(II)yrinate a,c diamide. Hydrogenobyrinate a,c diamide + Cobalt ion + ATP + H2O <=> Cob(II)yrinate a,c diamide + Orthophosphate + ADP + H+ (R05227, EC 6.6.1.2). Catalysed by cobaltochelatase CobN: Abm4_1146.

## Reaction sequence 11 (genes listed for only part of it)
(1) L-Glutamyl-tRNA(Glu) => (S)-4-Amino-5-oxopentanoate. L-Glutamyl-tRNA(Glu) + NADPH + H+ <=> (S)-4-Amino-5-oxopentanoate + tRNA(Glu) + NADP+ (R04109, EC 1.2.1.70). Catalysed by glutamyl-tRNA reductase: hemA (Abm4_1481).
(2) (S)-4-Amino-5-oxopentanoate => 5-Aminolevulinate. 5-Aminolevulinate <=> (S)-4-Amino-5-oxopentanoate (R02272, EC 5.4.3.8). Catalysed by glutamate-1-semialdehyde 2,1-aminomutase: hemL (Abm4_0686).
(3) 5-Aminolevulinate => Porphobilinogen. 2 5-Aminolevulinate <=> Porphobilinogen + 2 H2O (R00036, EC 4.2.1.24). Catalysed by porphobilinogen synthase: hemB (Abm4_1175).
(4) Porphobilinogen => Hydroxymethylbilane. 4 Porphobilinogen + H2O <=> Hydroxymethylbilane + 4 Ammonia (R00084, EC 2.5.1.61). Catalysed by hydroxymethylbilane synthase: hemC (Abm4_0459).
(5) Hydroxymethylbilane => Uroporphyrinogen III. Hydroxymethylbilane <=> Uroporphyrinogen III + H2O (R03165, EC 4.2.1.75). Catalysed by uroporphyrinogen-III synthase: hemD (Abm4_1134).
(6) Uroporphyrinogen III => Precorrin 2. Reaction R03194 (cobA), as in step 1 of reaction sequence 1.
(7) Precorrin 2 => Sirohydrochlorin. Reaction R03947 (cysG), as in step 2 of reaction sequence 1.
(8) Sirohydrochlorin => Siroheme. Reaction R02864. No gene is listed for this step.

## Reaction sequence 12 (genes listed for only part of it)
(1) 3-Methyl-2-oxobutanoic acid => 2-Dehydropantoate. Reaction R01226. No gene is listed for this step.
(2) 2-Dehydropantoate => (R)-Pantoate. (R)-Pantoate + NADP+ <=> 2-Dehydropantoate + NADPH + H+ (R02472, EC 1.1.1.169). Catalysed by 2-dehydropantoate 2-reductase: panE (Abm4_0845).
(3) (R)-Pantoate => (R)-4-Phosphopantoate. ATP + (R)-Pantoate <=> ADP + (R)-4-Phosphopantoate (R09378, EC 2.7.1.169). Catalysed by pantoate kinase: coaA (Abm4_0658).
(4) (R)-4-Phosphopantoate => D-4'-Phosphopantothenate. ATP + (R)-4-Phosphopantoate + beta-Alanine <=> AMP + Diphosphate + D-4'-Phosphopantothenate (R09379, EC 6.3.2.36). Catalysed by 4-phosphopantoate---beta-alanine ligase: panC (Abm4_0816).
(5) D-4'-Phosphopantothenate => (R)-4'-Phosphopantothenoyl-L-cysteine. CTP + D-4'-Phosphopantothenate + L-Cysteine <=> CMP + Diphosphate + (R)-4'-Phosphopantothenoyl-L-cysteine (R04231, EC 6.3.2.5). Catalysed by phosphopantothenoylcysteine decarboxylase / phosphopantothenate---cysteine ligase: coaB (Abm4_1562).
(6) (R)-4'-Phosphopantothenoyl-L-cysteine => Pantetheine 4'-phosphate. (R)-4'-Phosphopantothenoyl-L-cysteine <=> Pantetheine 4'-phosphate + CO2 (R03269, EC 4.1.1.36). Catalysed by phosphopantothenoylcysteine decarboxylase / phosphopantothenate---cysteine ligase: coaB.
(7) Pantetheine 4'-phosphate => Dephospho-CoA. ATP + Pantetheine 4'-phosphate <=> Diphosphate + Dephospho-CoA (R03035, EC 2.7.7.3). Catalysed by pantetheine-phosphate adenylyltransferase: coaD (Abm4_1293).
(8) Dephospho-CoA => CoA. GTP + Dephospho-CoA <=> GDP + CoA (R12608, EC 2.7.1.237). Catalysed by GTP-dependent dephospho-CoA kinase: Abm4_0719.

## Reaction sequence 13 (genes listed for only part of it)
(1) L-Aspartate => Iminoaspartate. L-Aspartate + NAD+ <=> Iminoaspartate + NADH + H+ (R07410, EC 1.4.1.21). Catalysed by aspartate dehydrogenase: nadX1 (Abm4_0406), nadX2 (Abm4_1625). Alternatively: L-Aspartate + NADP+ <=> Iminoaspartate + NADPH + H+ (R07407, EC 1.4.1.21). Catalysed by aspartate dehydrogenase: nadX1, nadX2.
(2) Iminoaspartate => Quinolinate. Quinolinate + 2 H2O + Orthophosphate <=> Iminoaspartate + Glycerone phosphate (R04292, EC 2.5.1.72). Catalysed by quinolinate synthase: nadA (Abm4_1369).
(3) Quinolinate => Nicotinate D-ribonucleotide. Nicotinate D-ribonucleotide + Diphosphate + CO2 <=> Quinolinate + 5-Phospho-alpha-D-ribose 1-diphosphate (R03348, EC 2.4.2.19). Catalysed by nicotinate-nucleotide pyrophosphorylase (carboxylating): nadC (Abm4_1366).
(4) Nicotinate D-ribonucleotide => Deamino-NAD+. Reaction R03005. No gene is listed for this step.
(5) Deamino-NAD+ => NAD+. ATP + Deamino-NAD+ + Ammonia <=> AMP + Diphosphate + NAD+ (R00189, EC 6.3.1.5). Catalysed by NAD+ synthase: nadE (Abm4_0114).

## Reaction sequence 14 (genes listed for only part of it)
(1) GTP => 2,5-Diamino-6-(5-phospho-D-ribosylamino)pyrimidin-4(3H)-one. Reaction R00425. No gene is listed for this step.
(2) 2,5-Diamino-6-(5-phospho-D-ribosylamino)pyrimidin-4(3H)-one => 2,5-Diamino-6-(5-phospho-D-ribitylamino)pyrimidin-4(3H)-one. 2,5-Diamino-6-(5-phospho-D-ribosylamino)pyrimidin-4(3H)-one + NADH + H+ <=> 2,5-Diamino-6-(5-phospho-D-ribitylamino)pyrimidin-4(3H)-one + NAD+ (R09375, EC 1.1.1.302). Catalysed by 2,5-diamino-6-(ribosylamino)-4(3H)-pyrimidinone 5'-phosphate reductase: ribD (Abm4_0661). Alternatively: 2,5-Diamino-6-(5-phospho-D-ribosylamino)pyrimidin-4(3H)-one + NADPH + H+ <=> 2,5-Diamino-6-(5-phospho-D-ribitylamino)pyrimidin-4(3H)-one + NADP+ (R09376, EC 1.1.1.302). Catalysed by 2,5-diamino-6-(ribosylamino)-4(3H)-pyrimidinone 5'-phosphate reductase: ribD.
(3) 2,5-Diamino-6-(5-phospho-D-ribitylamino)pyrimidin-4(3H)-one => 5-Amino-6-(5'-phospho-D-ribitylamino)uracil. Reaction R09377. No gene is listed for this step.
(4) 5-Amino-6-(5'-phospho-D-ribitylamino)uracil => 5-Amino-6-(1-D-ribitylamino)uracil. Reaction R07280. No gene is listed for this step.
(5) New starting compound: D-Ribulose 5-phosphate => L-3,4-Dihydroxybutan-2-one 4-phosphate. D-Ribulose 5-phosphate <=> L-3,4-Dihydroxybutan-2-one 4-phosphate + Formate (R07281, EC 4.1.99.12). Catalysed by 3,4-dihydroxy 2-butanone 4-phosphate synthase: ribB (Abm4_0016).
(6) 5-Amino-6-(1-D-ribitylamino)uracil + L-3,4-Dihydroxybutan-2-one 4-phosphate => 6,7-Dimethyl-8-(D-ribityl)lumazine. 5-Amino-6-(1-D-ribitylamino)uracil + L-3,4-Dihydroxybutan-2-one 4-phosphate <=> 6,7-Dimethyl-8-(D-ribityl)lumazine + 2 H2O + Orthophosphate (R04457, EC 2.5.1.78). Catalysed by 6,7-dimethyl-8-ribityllumazine synthase: ribH (Abm4_1714).
(7) 6,7-Dimethyl-8-(D-ribityl)lumazine => Riboflavin. 2 6,7-Dimethyl-8-(D-ribityl)lumazine <=> Riboflavin + 5-Amino-6-(1-D-ribitylamino)uracil (R00066, EC 2.5.1.9). Catalysed by riboflavin synthase: ribC (Abm4_0755).
(8) Riboflavin => FMN. Reaction R00549. No gene is listed for this step.
(9) FMN => FAD. Reaction R00161. No gene is listed for this step.

## Reaction sequence 15 (genes listed for only part of it)
(1) D-Glyceraldehyde 3-phosphate => (5-Formylfuran-3-yl)methyl phosphate. (5-Formylfuran-3-yl)methyl phosphate + Orthophosphate + 2 H2O <=> 2 D-Glyceraldehyde 3-phosphate (R10935, EC 4.2.3.153). Catalysed by (5-formylfuran-3-yl)methyl phosphate synthase: Abm4_0760.
(2) (5-Formylfuran-3-yl)methyl phosphate => [5-(Aminomethyl)furan-3-yl]methyl phosphate. Reaction R11038. No gene is listed for this step.
(3) [5-(Aminomethyl)furan-3-yl]methyl phosphate => [5-(Aminomethyl)furan-3-yl]methyl diphosphate. [5-(Aminomethyl)furan-3-yl]methyl phosphate + ATP <=> [5-(Aminomethyl)furan-3-yl]methyl diphosphate + ADP (R11039, EC 2.7.4.31). Catalysed by 5-(aminomethyl)-3-furanmethanol phosphate kinase: Abm4_1458.
(4) New starting compound: L-Tyrosine => Tyramine. L-Tyrosine <=> Tyramine + CO2 (R00736, EC 4.1.1.25). Catalysed by tyrosine decarboxylase / aspartate 1-decarboxylase: mfnA (Abm4_1501).
(5) Tyramine => gamma-Glutamyltyramine. ATP + Tyramine + L-Glutamate <=> ADP + Orthophosphate + gamma-Glutamyltyramine (R10902, EC 6.3.4.24). Catalysed by tyramine---L-glutamate ligase: Abm4_0504.
(6) [5-(Aminomethyl)furan-3-yl]methyl diphosphate + gamma-Glutamyltyramine => (4-{4-[2-(gamma-L-Glutamylamino)ethyl]phenoxymethyl}furan-2-yl)methanamine. [5-(Aminomethyl)furan-3-yl]methyl diphosphate + gamma-Glutamyltyramine <=> (4-{4-[2-(gamma-L-Glutamylamino)ethyl]phenoxymethyl}furan-2-yl)methanamine + Diphosphate (R11040, EC 2.5.1.131). Catalysed by (4-(4-[2-(gamma-L-glutamylamino)ethyl]phenoxymethyl)furan-2-yl)methanamine synthase: Abm4_0505.

## Reaction sequence 16 (genes listed for only part of it)
(1) Sirohydrochlorin => Nickel-sirohydrochlorin. Sirohydrochlorin + Nickel(2+) <=> Nickel-sirohydrochlorin + 2 H+ (R11626, EC 4.99.1.11). Catalysed by sirohydrochlorin cobalto/nickelchelatase: cbiX1.
(2) Nickel-sirohydrochlorin => Nickel-sirohydrochlorin a,c-diamide. Reaction R11627. No gene is listed for this step.
(3) Nickel-sirohydrochlorin a,c-diamide => 15,17(3)-Seco-F430-17(3)-acid. ATP + Nickel-sirohydrochlorin a,c-diamide + 3 Reduced acceptor + H2O <=> ADP + Orthophosphate + 15,17(3)-Seco-F430-17(3)-acid + 3 Acceptor (R11628, EC 6.3.3.7). Catalysed by Ni-sirohydrochlorin a,c-diamide reductive cyclase subunit CfbC: Abm4_0733; Ni-sirohydrochlorin a,c-diamide reductive cyclase subunit CfbD: Abm4_0121.
(4) 15,17(3)-Seco-F430-17(3)-acid => Coenzyme F430. 15,17(3)-Seco-F430-17(3)-acid + ATP <=> Coenzyme F430 + ADP + Orthophosphate (R11629, EC 6.4.1.9). Catalysed by coenzyme F430 synthetase: Abm4_0460.

## Further reactions
* L-Glutamate => L-Glutamyl-tRNA(Glu). tRNA(Glu) + L-Glutamate + ATP <=> L-Glutamyl-tRNA(Glu) + Diphosphate + AMP (R05578, EC 6.1.1.17). Catalysed by glutamyl-tRNA synthetase: gltX (Abm4_1222).
* Adenylyl-[sulfur-carrier protein] => Thiocarboxy-[sulfur-carrier protein]. [Enzyme]-S-sulfanylcysteine + Adenylyl-[sulfur-carrier protein] + Reduced acceptor <=> AMP + Thiocarboxy-[sulfur-carrier protein] + [Enzyme]-cysteine + Acceptor (R07461, EC 2.8.1.4). Catalysed by tRNA uracil 4-sulfurtransferase: thiI (Abm4_0262).
* 4-Hydroxy-3-polyprenylbenzoate => 2-Polyprenylphenol. 2-Polyprenylphenol + CO2 <=> 4-Hydroxy-3-polyprenylbenzoate (R04985, EC 4.1.1.98). Catalysed by flavin prenyltransferase: ubiX (Abm4_0766).
* Adenosyl cobyrinate a,c diamide => Adenosyl cobyrinate hexaamide. Adenosyl cobyrinate a,c diamide + 4 L-Glutamine + 4 ATP + 4 H2O <=> Adenosyl cobyrinate hexaamide + 4 L-Glutamate + 4 Orthophosphate + 4 ADP (R05225, EC 6.3.5.10). Catalysed by adenosylcobyric acid synthase: cbiP (Abm4_0597).
* Adenosyl cobyrinate hexaamide => Adenosyl cobinamide. ATP + Adenosyl cobyrinate hexaamide + (R)-1-Aminopropan-2-ol <=> ADP + Orthophosphate + Adenosyl cobinamide (R07302, EC 6.3.1.10). Catalysed by adenosylcobinamide-phosphate synthase: cbiB (Abm4_1738).
* Adenosyl cobyrinate hexaamide => Adenosyl cobinamide phosphate. Adenosyl cobyrinate hexaamide + D-1-Aminopropan-2-ol O-phosphate + ATP <=> Adenosyl cobinamide phosphate + ADP + Orthophosphate (R06529, EC 6.3.1.10). Catalysed by adenosylcobinamide-phosphate synthase: cbiB.
* Adenosine-GDP-cobinamide + alpha-Ribazole => Cobamide coenzyme. Cobamide coenzyme + GMP <=> Adenosine-GDP-cobinamide + alpha-Ribazole (R05223, EC 2.7.8.26). Catalysed by adenosylcobinamide-GDP ribazoletransferase: cobS (Abm4_0321).
* D-Glucose 1-phosphate => UDP-glucose. UTP + D-Glucose 1-phosphate <=> Diphosphate + UDP-glucose (R00289, EC 2.7.7.9). Catalysed by UTP--glucose-1-phosphate uridylyltransferase: galU (Abm4_0737).
* UDP-glucose => UDP-glucuronate. UDP-glucose + H2O + 2 NAD+ <=> UDP-glucuronate + 2 NADH + 2 H+ (R00286, EC 1.1.1.22). Catalysed by UDPglucose 6-dehydrogenase: Abm4_1713.
* L-Valine <=> 3-Methyl-2-oxobutanoic acid. L-Valine + 2-Oxoglutarate <=> 3-Methyl-2-oxobutanoic acid + L-Glutamate (R01214, EC 2.6.1.42). Catalysed by branched-chain amino acid aminotransferase: ilvE (Abm4_0070).
* L-Aspartate => beta-Alanine. L-Aspartate <=> beta-Alanine + CO2 (R00489, EC 4.1.1.11). Catalysed by tyrosine decarboxylase / aspartate 1-decarboxylase: mfnA.
* 3-Aminopropanal => beta-Alanine. 3-Aminopropanal + NAD+ + H2O <=> beta-Alanine + NADH + H+ (R00904, EC 1.2.1.3). Catalysed by aldehyde dehydrogenase (NAD+): Abm4_1628.
* Tetrahydrofolate => 5,10-Methylenetetrahydrofolate. 5,10-Methylenetetrahydrofolate + Glycine + H2O <=> Tetrahydrofolate + L-Serine (R00945, EC 2.1.2.1). Catalysed by glycine hydroxymethyltransferase: glyA (Abm4_1690).
* L-Glutamate => gamma-L-Glutamyl-L-cysteine. ATP + L-Glutamate + L-Cysteine <=> ADP + Orthophosphate + gamma-L-Glutamyl-L-cysteine (R00894, EC 6.3.2.2). Catalysed by glutamate---cysteine ligase: gshF (Abm4_1298).
* D-Ribose 5-phosphate + D-Glyceraldehyde 3-phosphate + L-Glutamine => Pyridoxal phosphate. D-Ribose 5-phosphate + D-Glyceraldehyde 3-phosphate + L-Glutamine <=> Pyridoxal phosphate + L-Glutamate + 3 H2O + Orthophosphate (R10089, EC 4.3.3.6). Catalysed by pyridoxal 5'-phosphate synthase pdxS subunit: pdxS (Abm4_0904); pyridoxal 5'-phosphate synthase pdxT subunit: pdxT (Abm4_0997).
* 7,8-Dihydroneopterin 3'-triphosphate => 6-Pyruvoyltetrahydropterin. 7,8-Dihydroneopterin 3'-triphosphate <=> 6-Pyruvoyltetrahydropterin + Triphosphate (R04286, EC 4.2.3.12). Catalysed by 6-pyruvoyltetrahydropterin/6-carboxytetrahydropterin synthase: Abm4_1570.
* 4-Methyl-5-(2-phosphooxyethyl)thiazole + 4-Amino-5-hydroxymethyl-2-methylpyrimidine diphosphate => Thiamin monophosphate. 4-Amino-5-hydroxymethyl-2-methylpyrimidine diphosphate + 4-Methyl-5-(2-phosphooxyethyl)thiazole <=> Diphosphate + Thiamin monophosphate (R03223, EC 2.5.1.3). Catalysed by thiamine-phosphate pyrophosphorylase: thiE.
* NAD+ => NADP+. ATP + NAD+ <=> ADP + NADP+ (R00104, EC 2.7.1.23). Catalysed by NAD+ kinase: Abm4_0461.
* 4-Amino-5-hydroxymethyl-2-methylpyrimidine => 4-Amino-2-methyl-5-(phosphooxymethyl)pyrimidine. ATP + 4-Amino-5-hydroxymethyl-2-methylpyrimidine <=> ADP + 4-Amino-2-methyl-5-(phosphooxymethyl)pyrimidine (R03471, EC 2.7.1.49). Catalysed by hydroxymethylpyrimidine/phosphomethylpyrimidine kinase: thiD.
* 5-(2-Hydroxyethyl)-4-methylthiazole => 4-Methyl-5-(2-phosphooxyethyl)thiazole. ATP + 5-(2-Hydroxyethyl)-4-methylthiazole <=> ADP + 4-Methyl-5-(2-phosphooxyethyl)thiazole (R04448, EC 2.7.1.50). Catalysed by hydroxyethylthiazole kinase: thiM (Abm4_0340).
* Enzyme N6-(dihydrolipoyl)lysine <=> Enzyme N6-(lipoyl)lysine. Enzyme N6-(dihydrolipoyl)lysine + NAD+ <=> Enzyme N6-(lipoyl)lysine + NADH + H+ (R07618, EC 1.8.1.4). Catalysed by dihydrolipoyl dehydrogenase: Abm4_0243.
* Pyridoxal <=> Pyridoxal phosphate. ATP + Pyridoxal <=> ADP + Pyridoxal phosphate (R00174, EC 2.7.1.35). Catalysed by pyridoxine kinase: Abm4_0466.
* L-Methionine => S-Adenosyl-L-methionine. Orthophosphate + Diphosphate + S-Adenosyl-L-methionine <=> ATP + L-Methionine + H2O (R00177, EC 2.5.1.6). Catalysed by S-adenosylmethionine synthetase: metK (Abm4_1687).
* Pyridoxine <=> Pyridoxine phosphate. ATP + Pyridoxine <=> ADP + Pyridoxine phosphate (R01909, EC 2.7.1.35). Catalysed by pyridoxine kinase: Abm4_0466.
* L-Cysteine => [Enzyme]-S-sulfanylcysteine. [Enzyme]-cysteine + L-Cysteine <=> [Enzyme]-S-sulfanylcysteine + L-Alanine (R07460, EC 2.8.1.7). Catalysed by cysteine desulfurase: nifS (Abm4_1184).
* 7,8-Dihydromethanopterin => 5,6,7,8-Tetrahydromethanopterin. 5,6,7,8-Tetrahydromethanopterin + Acceptor <=> 7,8-Dihydromethanopterin + Reduced acceptor (R10802, EC 1.5.99.15). Catalysed by dihydromethanopterin reductase (acceptor): afpA (Abm4_1689).

Name of this pathway: Biosynthesis of cofactors - Methanobrevibacter sp. AbM4
KEGG pathway meb01240
Class: Pathway map

## Modules complete in this genome
* Coenzyme M biosynthesis (M00358)
* Adenine ribonucleotide biosynthesis, IMP => ADP,ATP (M00049)
* De novo pyrimidine biosynthesis, glutamine (+ PRPP) => UMP (M00051)
* Pyrimidine ribonucleotide biosynthesis, UMP => UDP/UTP,CDP/CTP (M00052)
* F420 biosynthesis, archaea (M00378)
* 2-Oxocarboxylic acid chain extension, 2-oxoglutarate => 2-oxoadipate => 2-oxopimelate => 2-oxosuberate (M00608)
* Molybdenum cofactor biosynthesis, GTP => molybdenum cofactor (M00880)
* Pyridoxal phosphate biosynthesis, R5P + glyceraldehyde-3P + glutamine => pyridoxal-P (M00916)
* Thiamine biosynthesis, archaea, AIR (+ NAD+) => TMP/TPP (M00896)
* Cobalamin biosynthesis, anaerobic, uroporphyrinogen III => sirohydrochlorin => cobyrinate a,c-diamide (M00924)
